octane oxidation in Manihot esculenta
Subsystem of Manihot_esculenta_SEED_model (dengxiao01/model_contorl), a genome-scale metabolic model of Manihot esculenta. It holds 3 reactions and 9 genes.
The model file names no subsystems; reactions are grouped by the subsystem or pathway that their identifiers have in BiGG, VMH, KEGG or MetaCyc, so a group may be only a fragment of its pathway.

- ATP + CoA + octanoate → PPi + AMP + H+ + Octanoyl-CoA in the stroma_0. octanoyl CoA ligase d0 (EC 6.2.1.3), encoded by cassava4.1_031003m or cassava4.1_029718m or cassava4.1_002554m or cassava4.1_002761m or cassava4.1_003182m or cassava4.1_003185m or cassava4.1_002785m or cassava4.1_003162m or cassava4.1_002820m.
- ATP + CoA + octanoate → PPi + AMP + H+ + Octanoyl-CoA in the endoplasmic_Reticulum_0. octanoyl CoA ligase r0 (EC 6.2.1.3), encoded by cassava4.1_031003m or cassava4.1_029718m or cassava4.1_002554m or cassava4.1_002761m or cassava4.1_003182m or cassava4.1_003185m or cassava4.1_002785m or cassava4.1_003162m or cassava4.1_002820m.
- ATP + CoA + octanoate → PPi + AMP + H+ + Octanoyl-CoA in the peroxisome_0. octanoyl CoA ligase x0 (EC 6.2.1.3), encoded by cassava4.1_031003m or cassava4.1_029718m or cassava4.1_002554m or cassava4.1_002761m or cassava4.1_003182m or cassava4.1_003185m or cassava4.1_002785m or cassava4.1_003162m or cassava4.1_002820m.